# Thiamine metabolism - Rhodovulum sp. MB263
KEGG pathway rhm00730
Organism: Rhodovulum sp. MB263 (Prokaryotes > Bacteria > Alphaproteobacteria > Rhodovulum)
The steps and any description are KEGG's general ones. This genome's genes are matched to them by orthology.
Class: Metabolism > Metabolism of cofactors and vitamins

Thiamine salvage pathway, HMP/HET => TMP (module M00899, complete in this genome)
1) 5-(2-Hydroxyethyl)-4-methylthiazole => 4-Methyl-5-(2-phosphooxyethyl)thiazole. ATP + 5-(2-Hydroxyethyl)-4-methylthiazole <=> ADP + 4-Methyl-5-(2-phosphooxyethyl)thiazole (R04448, EC 2.7.1.50). Catalysed by hydroxyethylthiazole kinase: B5V46_07580.
2) New starting compound: 4-Amino-5-hydroxymethyl-2-methylpyrimidine => 4-Amino-2-methyl-5-(phosphooxymethyl)pyrimidine. ATP + 4-Amino-5-hydroxymethyl-2-methylpyrimidine <=> ADP + 4-Amino-2-methyl-5-(phosphooxymethyl)pyrimidine (R03471, EC 2.7.1.49). Catalysed by hydroxymethylpyrimidine/phosphomethylpyrimidine kinase: B5V46_10440.
3) 4-Amino-2-methyl-5-(phosphooxymethyl)pyrimidine => 4-Amino-5-hydroxymethyl-2-methylpyrimidine diphosphate. ATP + 4-Amino-2-methyl-5-(phosphooxymethyl)pyrimidine <=> ADP + 4-Amino-5-hydroxymethyl-2-methylpyrimidine diphosphate (R04509, EC 2.7.4.7). Catalysed by hydroxymethylpyrimidine/phosphomethylpyrimidine kinase: B5V46_10440.
4) 4-Amino-5-hydroxymethyl-2-methylpyrimidine diphosphate + 4-Methyl-5-(2-phosphooxyethyl)thiazole => Thiamin monophosphate. 4-Amino-5-hydroxymethyl-2-methylpyrimidine diphosphate + 4-Methyl-5-(2-phosphooxyethyl)thiazole <=> Diphosphate + Thiamin monophosphate (R03223, EC 2.5.1.3). Catalysed by thiamine-phosphate pyrophosphorylase: B5V46_07575, B5V46_07015.

Thiamine biosynthesis, archaea, AIR (+ NAD+) => TMP/TPP (module M00896, partly present)
1) Glycine + NAD+ => ADP-5-ethyl-4-methylthiazole-2-carboxylate. Reaction R12026. No gene is listed for this step.
2) ADP-5-ethyl-4-methylthiazole-2-carboxylate => 2-(2-Carboxy-4-methylthiazol-5-yl)ethyl phosphate. Reaction R10711. No gene is listed for this step.
3) New starting compound: Aminoimidazole ribotide => 4-Amino-2-methyl-5-(phosphooxymethyl)pyrimidine. Aminoimidazole ribotide + S-Adenosyl-L-methionine <=> 4-Amino-2-methyl-5-(phosphooxymethyl)pyrimidine + 5'-Deoxyadenosine + L-Methionine + Formate + CO (R03472, EC 4.1.99.17). Catalysed by phosphomethylpyrimidine synthase: B5V46_15425.
4) 4-Amino-2-methyl-5-(phosphooxymethyl)pyrimidine => 4-Amino-5-hydroxymethyl-2-methylpyrimidine diphosphate. Reaction R04509 (B5V46_10440), as in step 3 of module M00899.
5) 4-Amino-5-hydroxymethyl-2-methylpyrimidine diphosphate + 2-(2-Carboxy-4-methylthiazol-5-yl)ethyl phosphate => Thiamin monophosphate. 4-Amino-5-hydroxymethyl-2-methylpyrimidine diphosphate + 2-(2-Carboxy-4-methylthiazol-5-yl)ethyl phosphate <=> Thiamin monophosphate + Diphosphate + CO2 (R10712, EC 2.5.1.3). Catalysed by thiamine-phosphate pyrophosphorylase: B5V46_07575, B5V46_07015.
6) Thiamin monophosphate => Thiamin diphosphate. Reaction R00617. No gene is listed for this step.

Further reactions
Glycine => Iminoglycine. Glycine + Oxygen <=> Iminoglycine + Hydrogen peroxide (R07463, EC 1.4.3.19). Catalysed by glycine oxidase: B5V46_01205.
Thiamin monophosphate => Thiamine. Thiamin monophosphate + H2O <=> Thiamine + Orthophosphate (R02135, EC 3.1.3.1). Catalysed by alkaline phosphatase: B5V46_07230.
Thiamine => Thiamin diphosphate. ATP + Thiamine <=> AMP + Thiamin diphosphate (R00619, EC 2.7.6.2). Catalysed by thiamine pyrophosphokinase: B5V46_15725.
Thiamin diphosphate => Thiamin triphosphate. Thiamin diphosphate + ADP <=> Thiamin triphosphate + AMP (R11319, EC 2.7.4.3). Catalysed by adenylate kinase: B5V46_16135.
D-Glyceraldehyde 3-phosphate + Pyruvate => 1-Deoxy-D-xylulose 5-phosphate. Pyruvate + D-Glyceraldehyde 3-phosphate <=> 1-Deoxy-D-xylulose 5-phosphate + CO2 (R05636, EC 2.2.1.7). Catalysed by 1-deoxy-D-xylulose-5-phosphate synthase: B5V46_17440, B5V46_00795.
[Enzyme]-cysteine + L-Cysteine => [Enzyme]-S-sulfanylcysteine. [Enzyme]-cysteine + L-Cysteine <=> [Enzyme]-S-sulfanylcysteine + L-Alanine (R07460, EC 2.8.1.7). Catalysed by cysteine desulfurase: B5V46_07645.

Modules complete in this genome
Thiamine salvage pathway, HMP/HET => TMP (M00899)
